Path2Models BMID000000142690: C5-Branched dibasic acid metabolism
Organism: Bacillus amyloliquefaciens subsp. plantarum AS43.3
6 reactions and 9 genes.
The model assigns no subsystems; reactions are grouped by the KEGG pathway of their KEGG reaction, so a group may be only a fragment of its pathway. Arrows are two-way because the pipeline did not curate directions.

1. R03898 (MNXR15483_i), EC 4.2.1.35
   H2O + citraconate(2-) <=> D-erythro-3-methylmalate(2-)  (intracellular)
   Genes: B938_13080 or B938_13085

2. (2R,3S)-3-methylmalate:NAD+ oxidoreductase (MNXR14719_i), EC 1.1.1.85, 1.1.1.n5
   NADH(2-) + CO(2) + 2-oxobutanoate <=> D-erythro-3-methylmalate(2-) + NAD(+)  (intracellular)
   Genes: B938_13090

3. (R)-2-Methylmalate hydro-lyase (MNXR7636_i), EC 4.2.1.35
   H2O + citraconate(2-) <=> D-citramalate(2-)  (intracellular)
   Genes: B938_13080 or B938_13085

4. pyruvate:pyruvate acetaldehydetransferase (decarboxylating) (MNXR392_i), EC 2.2.1.6, 4.1.3.18
   H(+) + 2 pyruvate <=> CO(2) + 2-acetyllactate  (intracellular)
   Genes: B938_13105 or B938_13110 or B938_17045

5. 2-Acetolactate carboxy-lyase (MNXR391_i), EC 4.1.1.5
   H(+) + 2-acetyllactate <=> CO(2) + (R)-acetoin  (intracellular)
   Genes: B938_17040

6. Itaconate:CoA ligase (ADP-forming) (MNXR3139_i), EC 6.2.1.5
   CoA + itaconate(2-) + ATP <=> itaconyl-CoA(5-) + ADP + phosphate  (intracellular)
   Genes: B938_08265 or B938_08270